A KEGG organism pathway
Organism: Bacillus sp. WR11 (Prokaryotes > Bacteria > Bacilli > Bacillus)
The steps and any description are KEGG's general ones. This genome's genes are matched to them by orthology.
Only part of this genome's gene assignments is listed here.

[Genes]
- ligA (D9C22_03595): DNA ligase (NAD+) [K01972; EC 6.5.1.2]
- dnaN (D9C22_00010): DNA polymerase III subunit beta [K02338; EC 2.7.7.7]
- holA (D9C22_13585): DNA polymerase III subunit delta [K02340; EC 2.7.7.7]
- holB (D9C22_00215): DNA polymerase III subunit delta' [K02341; EC 2.7.7.7]
- dnaX (D9C22_00130): DNA polymerase III subunit gamma/tau [K02343; EC 2.7.7.7]
- mutS (D9C22_09095): DNA mismatch repair protein MutS [K03555]
- mutL (D9C22_09100): DNA mismatch repair protein MutL [K03572]
- recJ (D9C22_10950): single-stranded-DNA-specific exonuclease [K07462; EC 3.1.-.-]
- recJ (D9C22_14780): single-stranded-DNA-specific exonuclease [K07462; EC 3.1.-.-]

Name of this pathway: Mismatch repair - Bacillus sp. WR11
KEGG pathway bawr03430
Class: Genetic Information Processing > Replication and repair
